AGORA2 Clostridium innocuum 2959: Plant polysaccharide degradation
Organism: Clostridium innocuum 2959
6 reactions and 6 genes.

- 29 H2O + Chicory inulin → 29 D-Fructose + D-glucose in the cytosol. Inulin degradation by beta-2->1-fructanase, no gene assigned.
- H2O + Stachyose ⇌ D-Galactose + Raffinose in the cytosol. a-galactosidase (stachyose) (EC 3.2.1.22), encoded by g.32468.CDS.3532.
- H2O + Raffinose → D-Galactose + Sucrose in the cytosol. Raffinose galactohydrolase (EC 3.2.1.22), encoded by g.32468.CDS.3532.
- H2O + Sucrose → D-Fructose + D-glucose in the cytosol. sucrose hydrolyzing enzyme (EC 3.2.1.26), encoded by g.32468.CDS.98 or g.32468.CDS.1164 or g.32468.CDS.1334.
- H2O + Raffinose → D-Fructose + Melibiose in the cytosol. raffinose hydrolyzing enzyme (EC 3.2.1.26), encoded by g.32468.CDS.2621 or g.32468.CDS.1214.
- H2O + Melibiose → D-Galactose + D-glucose in the cytosol. a-galactosidase (melibiose) (EC 3.2.1.22), encoded by g.32468.CDS.3532.